De Novo Triacylglycerol Biosynthesis TG(22:1(13Z)/20:4(5Z,8Z,11Z,14Z)/20:5(5Z,8Z,11Z,14Z,17Z)) (PW138670)

Organism: Mus musculus
Category: Metabolic
Propagated by homology from PW024523

Summary:
A triglyceride (TG, triacylglycerol, TAG, or triacylglyceride) is an ester derived from glycerol and three fatty acids. Triglycerides are the main constituents of body fat in humans and other animals, as well as vegetable fat. They are also present in the blood to enable the bidirectional transference of adipose fat and blood glucose from the liver, and are a major component of human skin oils. (Wikipedia) De novo biosynthesis of triglycerides is also known as the phosphatidic acid pathway, and it is mainly associated with the liver and adipose tissue. All membrane-localized enzymes are coloured dark green in the image. First, dihydroxyacetone phosphate (or glycerone phosphate) from glycolysis is used by the cytosolic enzyme glycerol-3-phosphate dehydrogenase [NAD(+)] to synthesize sn-glycerol 3-phosphate. Second, the mitochondrial outer membrane enzyme glycerol-3-phosphate acyltransferase esterifies an acyl-group to the sn-1 position of sn-glycerol 3-phosphate to form 1-acyl-sn-glycerol 3-phosphate (lysophosphatidic acid or LPA). The next three steps are localized to the endoplasmic reticulum membrane. The enzyme 1-acyl-sn-glycerol-3-phosphate acyltransferase converts LPA into phosphatidic acid (1,2-diacyl-sn-glycerol 3-phosphate) by esterifying an acyl-group to the sn-2 position of the glycerol backbone. Next, magnesium-dependent phosphatidate phosphatase catalyzes the conversion of phosphatidic acid into diacylglycerol. Last, the enzyme diacylglycerol O-acyltransferase synthesizes triacylglycerol from diacylglycerol and a fatty acyl-CoA.

Reactions among these elements:
1. Dihydroxyacetone phosphate + NADH => Glycerol 3-phosphate + NAD; catalysed by Glycerol-3-phosphate dehydrogenase [NAD(+)], cytoplasmic (Gpd1)
2. Erucoyl-CoA + Glycerol 3-phosphate => Coenzyme A + LysoPA(22:1(13Z)/0:0); catalysed by Glycerol-3-phosphate acyltransferase (Gpam)
3. LysoPA(22:1(13Z)/0:0) + Arachidonyl-CoA => Coenzyme A + PA(22:1(13Z)/20:4(5Z,8Z,11Z,14Z)); catalysed by 1-Acyl-sn-glycerol-3-phosphate acyltransferase
4. PA(22:1(13Z)/20:4(5Z,8Z,11Z,14Z)) + Water => DG(22:1(13Z)/20:4(5Z,8Z,11Z,14Z)/0:0) + Phosphate; catalysed by Phosphatidate phosphatase
5. DG(22:1(13Z)/20:4(5Z,8Z,11Z,14Z)/0:0) + Eicosapentaenoyl-CoA => TG(22:1(13Z)/20:4(5Z,8Z,11Z,14Z)/20:5(5Z,8Z,11Z,14Z,17Z)) + Coenzyme A; catalysed by Diacylglycerol O-acyltransferase

Proteins:
Glycerol-3-phosphate dehydrogenase [NAD(+)], cytoplasmic (Gpd1, P13707); Glycerol-3-phosphate dehydrogenase [NAD(+)], cytoplasmic (Gpd1, Q5DTS5); Glycerol-3-phosphate acyltransferase; 1-acyl-sn-glycerol-3-phosphate acyltransferase

Genes in the diagram:
Gpam, Agpat1, Lpin1, Dgat1

Metabolites:
Arachidonyl-CoA; Coenzyme A; DG(22:1(13Z)/20:4(5Z,8Z,11Z,14Z)/0:0); Dihydroxyacetone phosphate; Eicosapentaenoyl-CoA; Erucoyl-CoA; Glycerol 3-phosphate; Hydrogen Ion; LysoPA(22:1(13Z)/0:0); NAD; NADH; PA(22:1(13Z)/20:4(5Z,8Z,11Z,14Z)); Phosphate; TG(22:1(13Z)/20:4(5Z,8Z,11Z,14Z)/20:5(5Z,8Z,11Z,14Z,17Z)); Water